A KEGG organism pathway
Organism: Leptolyngbya sp. IPPAS B-1204 (Prokaryotes > Bacteria > Cyanobacteriota > Leptolyngbya)
Derived from the reference map by orthology, which does not show that the pathway is active here.
Only part of this genome's gene assignments is listed here.

Reactions:
- L-Glutamine => L-Glutamate. 2 L-Glutamate + 2 Oxidized ferredoxin <=> L-Glutamine + 2-Oxoglutarate + 2 Reduced ferredoxin + 2 H+ (R00021, EC 1.4.7.1). Catalysed by glutamate synthase (ferredoxin): gltB (EDM05_60475).
- L-Glutamate <=> Ammonia. L-Glutamate + NADP+ + H2O <=> 2-Oxoglutarate + Ammonia + NADPH + H+ (R00248, EC 1.4.1.13). Catalysed by glutamate synthase (NADPH) small chain: gltD (EDM05_66105).
- L-Glutamine => L-Glutamate. 2 L-Glutamate + NADP+ <=> L-Glutamine + 2-Oxoglutarate + NADPH + H+ (R00114, EC 1.4.1.13). Catalysed by glutamate synthase (NADPH) small chain: gltD.

Other genes on the map:
- ntrB (EDM05_031440): nitrate/nitrite transport system permease protein [K15577]
- ntrB (EDM05_62655): nitrate/nitrite transport system permease protein [K15577]

The pathway described above: Nitrogen metabolism - Leptolyngbya sp. IPPAS B-1204
KEGG pathway lepi00910
Class: Metabolism > Energy metabolism
